ModelinRefCondition_4ppcys (SystemsBioinformatics/cbmpy): Alternate Carbon Metabolism
Organism: an organism or community that the file does not name
19 reactions.
The model file names no subsystems; reactions are grouped by the subsystem or pathway that their identifiers have in BiGG, VMH, KEGG or MetaCyc, so a group may be only a fragment of its pathway.

reaction | equation | compartment | EC | gene rule | PMID
UGLT: UDPglucose--hexose-1-phosphate uridylyltransferase | alpha-D-Galactose 1-phosphate + UDPglucose <=> UDPgalactose + D-Glucose 1-phosphate | cytosol | 2.7.7.12 | - | -
PGMT: phosphoglucomutase | D-Glucose 1-phosphate <=> D-Glucose 6-phosphate | cytosol | 5.4.2.2, 5.4.2.5, 5.4.2.8 | - | -
UDPG4E: UDPglucose 4-epimerase | UDPglucose <=> UDPgalactose | cytosol | 5.1.3.2 | - | -
LCARS: lacaldehyde reductase (S-propane-1,2-diol forming) | H+ + NADH + L-Lactaldehyde <=> NAD+ + (S)-Propane-1,2-diol | cytosol | 1.1.1.77 | - | -
HEX7: D-fructokinase // D-fructose(D-mannose)kinase // fructokinase // fructokinase (phosphorylating) | ATP + D-Fructose => ADP + H+ + D-Fructose 6-phosphate | cytosol | 2.7.1.1, 2.7.1.4 | - | -
MAN6PI: mannose-6-phosphate isomerase | D-Mannose 6-phosphate <=> D-Fructose 6-phosphate | cytosol | 5.3.1.8 | - | -
PPM: phosphopentomutase | alpha-D-Ribose 1-phosphate <=> alpha-D-Ribose 5-phosphate | cytosol | 5.4.2, 5.4.2.2, 5.4.2.7 | - | -
PGLYCP: Phosphoglycolate phosphatase | H2O + 2-Phosphoglycolate => Phosphate + Glycolate | cytosol | 3.1.3.18 | - | -
PMANM: phosphomannomutase | D-Mannose 1-phosphate <=> D-Mannose 6-phosphate | cytosol | 5.4.2.8 | - | -
DRBK: Deoxyribokinase | ATP + Deoxyribose => ADP + H+ + 2-Deoxy-D-ribose 5-phosphate | cytosol | 2.7.1.15 | - | -
DRPA: deoxyribose-phosphate aldolase | 2-Deoxy-D-ribose 5-phosphate => Acetaldehyde + Glyceraldehyde 3-phosphate | cytosol | 4.1.2.4 | - | -
ALCD19: alcohol dehydrogenase (glycerol) | H+ + NADH + D-Glyceraldehyde <=> NAD+ + Glycerol | cytosol | 1.1.1.21, 1.1.1.72 | - | -
GLYCDx: Glycerol dehydrogenase | NAD+ + Glycerol => H+ + NADH + Dihydroxyacetone | cytosol | 1.1.1.6 | - | -
GLYK: glycerol kinase | ATP + Glycerol => ADP + H+ + Glycerol 3-phosphate | cytosol | 2.7.1.30 | - | -
G3PD2: glycerol-3-phosphate dehydrogenase (NAD) | NAD+ + Glycerol 3-phosphate <=> H+ + NADH + Dihydroxyacetone phosphate | cytosol | 1.1.1.94 | - | -
PFK_2: Phosphofructokinase (2) | ATP + D-Tagatose 6-phosphate => ADP + H+ + D-Tagatose 1,6-biphosphate | cytosol | 2.7.1.11, 2.7.1.144, 2.7.1.56 | - | -
CYTDH: Cytidine hydrolase | H2O + Cytidine => Cytosine + D-Ribose | cytosol | 3.2.2.3, 3.2.2.8 | - | -
RBK: ribokinase | ATP + D-Ribose => ADP + H+ + alpha-D-Ribose 5-phosphate | cytosol | 2.7.1.15 | - | -
TRSARr: tartronate semialdehyde reductase | H+ + NADH + 2-Hydroxy-3-oxopropanoate <=> NAD+ + (R)-Glycerate | cytosol | 1.1.1, 1.1.1.60 | - | -